m9-EX_fru_e:10.0Context_Model (extrevaro/e-merlin): Glycolysis / Gluconeogenesis
Organism: Escherichia coli str. K-12 substr. MG1655
14 reactions and 22 genes.
The model file names no subsystems; reactions are grouped by the subsystem or pathway that their identifiers have in BiGG, VMH, KEGG or MetaCyc, so a group may be only a fragment of its pathway.

- D-Glycerate 2-phosphate <-> H2O + Phosphoenolpyruvate in the cytosol. Enolase (EC 4.2.1.11), encoded by eno [b2779].
- ADP C10H12N5O10P2 + H+ + Phosphoenolpyruvate -> ATP C10H12N5O13P3 + Pyruvate in the cytosol. Pyruvate kinase (EC 2.7.1.40), encoded by pykF [b1676] or pykA [b1854].
- Coenzyme A + Nicotinamide adenine dinucleotide + Pyruvate -> Acetyl-CoA + CO2 + Nicotinamide adenine dinucleotide - reduced in the cytosol. Pyruvate dehydrogenase (EC 1.2.1, 1.2.1.51, 1.2.4.1), encoded by aceE [b0114] and aceF [b0115] and lpd [b0116].
- H2O + D-Glucose 1-phosphate -> D-Glucose + Phosphate in the periplasm. Glucose-1-phosphatase (EC 3.1.3.10), encoded by agp [b1002].
- ATP C10H12N5O13P3 + D-Glucose 1-phosphate + H+ -> ADPglucose C16H23N5O15P2 + Diphosphate in the cytosol. Glucose-1-phosphate adenylyltransferase (EC 2.7.7.27), encoded by glgC [b3430].
- ADPglucose C16H23N5O15P2 -> ADP C10H12N5O10P2 + Glycogen C6H10O5 + H+ in the cytosol. Glycogen synthase (ADPGlc) (EC 2.4.1.21), encoded by glgA [b3429].
- ATP C10H12N5O13P3 + D-Glucose -> ADP C10H12N5O10P2 + D-Glucose 6-phosphate + H+ in the cytosol. Hexokinase (D-glucose:ATP) (EC 2.7.1.1, 2.7.1.2), encoded by glk [b2388].
- D-Glucose 6-phosphate <-> D-Fructose 6-phosphate in the cytosol. Glucose-6-phosphate isomerase (EC 5.3.1.9), encoded by pgi [b4025].
- D-Fructose 6-phosphate + ATP C10H12N5O13P3 -> ADP C10H12N5O10P2 + D-Fructose 1,6-bisphosphate + H+ in the cytosol. Phosphofructokinase (EC 2.7.1.11), encoded by pfkB [b1723] or pfkA [b3916].
- D-Fructose 1,6-bisphosphate <-> Glyceraldehyde 3-phosphate + Dihydroxyacetone phosphate in the cytosol. Fructose-bisphosphate aldolase (EC 4.1.2.13), encoded by ydjI [b1773] or fbaB [b2097] or fbaA [b2925].
- Dihydroxyacetone phosphate <-> Glyceraldehyde 3-phosphate in the cytosol. Triose-phosphate isomerase (EC 5.3.1.1), encoded by tpiA [b3919].
- Glyceraldehyde 3-phosphate + Nicotinamide adenine dinucleotide + Phosphate <-> 3-Phospho-D-glyceroyl phosphate + H+ + Nicotinamide adenine dinucleotide - reduced in the cytosol. Glyceraldehyde-3-phosphate dehydrogenase (EC 1.2.1.12, 1.2.1.59), encoded by gapA [b1779].
- 3-Phospho-D-glycerate + ATP C10H12N5O13P3 <-> 3-Phospho-D-glyceroyl phosphate + ADP C10H12N5O10P2 in the cytosol. Phosphoglycerate kinase (EC 2.7.2.3), encoded by pgk [b2926].
- D-Glycerate 2-phosphate <-> 3-Phospho-D-glycerate in the cytosol. Phosphoglycerate mutase (EC 5.4.2.1, 5.4.2.11, 5.4.2.12), encoded by gpmA [b0755] or gpmM [b3612] or ytjC [b4395].

Genes: eno, agp, ydjI, fbaB, fbaA, glgA, glgC, gapA, glk, aceE, aceF, lpd, pgi, pgk, gpmA, gpmM, ytjC, pfkB, pfkA, pykF, pykA, tpiA